One subsystem of 2702.176 (emmamglass/Gardnerella_Pangenome), a genome-scale metabolic model of Gardnerella vaginalis: 16 reactions and 13 genes.
The model file names no subsystems; reactions are grouped by the subsystem or pathway that their identifiers have in BiGG, VMH, KEGG or MetaCyc, so a group may be only a fragment of its pathway.
Gene identifiers with a prefix, such as gvh:HMPREF9231_1230, appear to be sequence matches in KEGG and can belong to other species.

reaction | equation | compartment | EC | gene rule | PMID
L-erythro-4-Hydroxyglutamate:2-oxoglutarate aminotransferase | (2S,4R)-2-amino-4-hydroxypentanedioate + 2-Oxoglutarate ⇌ (2R)-2-hydroxy-4-oxopentanedioate + L-Glutamate | cytosol | 2.6.1.1, 2.6.1.23 | gvh:HMPREF9231_1230 | -
Amino-Acid N-Acetyltransferase | Acetyl-CoA + L-Glutamate → N-Acetyl-L-glutamate + CoA + H+ | cytosol | 2.3.1.1 | cig:E7741_00380 | -
ATP-L-glutamate 5-phosphotransferase | ATP + L-Glutamate ⇌ L-Glutamyl 5-phosphate + ADP | cytosol | 2.7.2.11 | gvh:HMPREF9231_1231 | -
Glutamate-5-Semialdehyde Dehydrogenase, Glyoxysome | NADPH + H+ + L-Glutamyl 5-phosphate → L-Glutamate5-semialdehyde + NADP + Phosphate | cytosol | 1.2.1.41 | gvh:HMPREF9231_0705 | -
4-Guanidinobutanamide amidohydrolase | 4-Guanidinobutanamide + H2O → 4-Guanidinobutanoate + NH3 | cytosol | 3.5.1.4 | lagg:B0E33_10030 or vei:Veis_0353 | -
HPROa | trans-4-Hydroxy-L-proline + NAD ⇌ 3-Hydroxy-L-1-pyrroline-5-carboxylate + NADH + 2 H+ | cytosol | 1.5.1.2 | gvg:HMPREF0421_20704 | -
L-hydroxyproline dehydrogenase (NADP) | NADP + trans-4-Hydroxy-L-proline ⇌ NADPH + 2 H+ + 3-Hydroxy-L-1-pyrroline-5-carboxylate | cytosol | 1.5.1.2 | gvg:HMPREF0421_20704 | -
rxn05124 | gamma-L-Glutamylputrescine + H2O + O2 → gamma-glutamyl-gamma-butyraldehyde + H2O2 + NH3 | cytosol | 1.4.3.-, 1.4.3.M3 | bac:BamMC406_5161 | -
Canavanase | H2O + L-Arginine ⇌ Ornithine + Urea | cytosol | 3.5.3.1 | - | -
L-Ornithine Ammonia-Lyase (Cyclizing; L-Proline-Forming) | Ornithine → L-Proline + NH3 | cytosol | 4.3.1.12 | car:cauri_1343 | -
rxn05776 | L-Proline → H2O | cytosol | 3.4.11.5 | rsa:RSal33209_1811 | -
Proline Racemase | L-Proline → D-Proline | cytosol | 5.1.1.4 | hdi:HDIA_0807 | -
1-pyrroline-5-carboxylate reductase | NADP + L-Proline ⇌ 1-Pyrroline-5-carboxylate + NADPH + 2 H+ | cytosol | 1.5.1.2 | gvg:HMPREF0421_20704 | -
1-pyrroline-5-carboxylate reductase | NAD + L-Proline ⇌ NADH + 2 H+ + 1-Pyrroline-5-carboxylate | cytosol | 1.5.1.2 | gvg:HMPREF0421_20704 | -
Ornithine Decarboxylase | Ornithine + H+ → CO2 + Putrescine | cytosol | 4.1.1.17 | nsh:GXM_10276 | -
Acetyl-Coa:Putrescine N-Acetyltransferase | Putrescine + Acetyl-CoA → N-Acetylputrescine + CoA + H+ | cytosol | 2.3.1.57 | frf:LO80_03075 | -

Subsystem: Arginine and proline metabolism